KBase model GCF_000982825.1: genome-scale metabolic model of Cronobacter sakazakii

The model has 1463 reactions, 1218 metabolites and 1039 genes. Metabolites by compartment: cytosol 1078, extracellular space 140.
The model file names no subsystems; reactions are grouped by the subsystem or pathway that their identifiers have in BiGG, VMH, KEGG or MetaCyc, so a group may be only a fragment of its pathway.

Subsystems (reactions, genes):
- Reactions with no subsystem: 223, 197
- Exchange and demand reactions: 143, 0
- Glycerophospholipid metabolism: 111, 17
- Transport: 84, 95
- Purine metabolism: 70, 47
- Transport, Inner Membrane: 65, 130
- Pyrimidine metabolism: 61, 41
- Arginine and proline metabolism: 31, 30
- Fatty acid biosynthesis: 29, 15
- Glycine, serine and threonine metabolism: 24, 25
- Glycolysis / Gluconeogenesis: 23, 42
- Cysteine and methionine metabolism: 22, 22
- Porphyrin and chlorophyll metabolism: 22, 15
- Phenylalanine, tyrosine and tryptophan biosynthesis: 19, 16
- Ubiquinone and other terpenoid-quinone biosynthesis: 18, 21
- Lipopolysaccharide biosynthesis: 18, 15
- Fatty acid elongation: 17, 5
- Oxidative Phosphorylation: 17, 50
- Pentose phosphate pathway: 17, 20
- Nicotinate and nicotinamide metabolism: 16, 15
- Folate biosynthesis: 15, 10
- Pyruvate metabolism: 15, 21
- Starch and sucrose metabolism: 15, 18
- Amino sugar and nucleotide sugar metabolism: 15, 14
- Inorganic Ion Transport and Metabolism: 14, 22
- Pentose and glucuronate interconversions: 14, 14
- Alanine, aspartate and glutamate metabolism: 14, 18
- Terpenoid backbone biosynthesis: 13, 10
- Vitamin B6 metabolism: 12, 10
- Pantothenate and CoA biosynthesis: 12, 10
- Citrate cycle (TCA cycle): 11, 11
- Histidine metabolism: 11, 9
- Glyoxylate and dicarboxylate metabolism: 11, 17
- Galactose metabolism: 11, 10
- Lipopolysaccharide Biosynthesis / Recycling: 10, 2
- Fructose and mannose metabolism: 9, 9
- Riboflavin metabolism: 9, 6
- Propanoate metabolism: 9, 9
- Valine, leucine and isoleucine biosynthesis: 9, 7
- Lysine biosynthesis: 9, 6
- Alternate Carbon Metabolism: 8, 11
- Peptidoglycan biosynthesis: 7, 4
- Thiamine metabolism: 7, 6
- One carbon pool by folate: 7, 5
- Valine, leucine and isoleucine degradation: 7, 5
- Glutathione metabolism: 6, 10
- Cofactor and Prosthetic Group Biosynthesis: 6, 7
- Streptomycin biosynthesis: 6, 5
- beta-Alanine metabolism: 5, 6
- Transport, extracellular: 5, 5
- Nitrogen metabolism: 5, 7
- Glycerolipid metabolism: 5, 11
- Inositol phosphate metabolism: 5, 4
- Sulfur metabolism: 5, 5
- Lysine degradation: 4, 3
- Fatty Acid Degradation: 4, 5
- Phenylalanine metabolism: 4, 6
- Biotin metabolism: 4, 5
- Carotenoid biosynthesis: 3, 1
- Methane metabolism: 3, 5
- Taurine and hypotaurine metabolism: 3, 4
- Transport, Vacuolar: 3, 2
- Transport, Outer Membrane Porin: 3, 6
- Butanoate metabolism: 3, 2
- superpathway of chorismate metabolism: 3, 2
- Citric Acid Cycle: 3, 9
- D-Glutamine and D-glutamate metabolism: 3, 4
- Biosynthesis of siderophore group nonribosomal peptides: 2, 3
- Cysteine Metabolism: 2, 3
- glycerol-3-phosphate to cytochrome bo oxidase electron transfer: 2, 1
- Lipid A-core biosynthesis (E. coli K-12): 2, 2
- Carbon fixation in photosynthetic organisms: 2, 4
- adenosylcobalamin biosynthesis II (aerobic): 2, 2
- D-Alanine metabolism: 2, 2
- aerobic respiration I (cytochrome c): 2, 9
- long-chain fatty acid activation: 2, 1
- Valine, leucine, and isoleucine metabolism: 2, 2
- S-adenosyl-L-methionine cycle I: 1, 1
- superpathway of (Kdo)2-lipid A biosynthesis: 1, 1
- (aminomethyl)phosphonate degradation: 1, 1
- Methionine Metabolism: 1, 1
- spermine and spermidine degradation I: 1, 1
- Purine and Pyrimidine Biosynthesis: 1, 1
- Cyanoamino acid metabolism: 1, 1
- glycerol degradation I: 1, 1
- Butirosin and neomycin biosynthesis: 1, 1
- Teichoic acid biosynthesis: 1, 1
- superpathway of phospholipid biosynthesis I (bacteria): 1, 3
- Peptidoglycan Metabolism: 1, 1
- Lipoic acid metabolism: 1, 2
- superoxide radicals degradation: 1, 2
- TCA cycle VII (acetate-producers): 1, 1
- Oxidoreduction of electron transfer metabolites: 1, 13
- rubber biosynthesis: 1, 1
- Alanine and Aspartate Metabolism: 1, 1
- heterolactic fermentation: 1, 1
- ATP biosynthesis: 1, 6
- Carbohydrates and related molecules: 1, 4
- superpathway of methylglyoxal degradation: 1, 2
- ophiobolin F biosynthesis: 1, 1
- enterobacterial common antigen biosynthesis: 1, 1
- Quinone Biosynthesis: 1, 1
- Selenocompound metabolism: 1, 1
- L-methionine salvage from L-homocysteine: 1, 1
- pyruvate to cytochrome bo oxidase electron transfer: 1, 1
- Methionine and cysteine metabolism: 1, 1
- Carbon fixation pathways in prokaryotes: 1, 8
- superpathway of cytosolic glycolysis (plants), pyruvate dehydrogenase and TCA cycle: 1, 2
- Channel-type facilitator: 1, 2
- trehalose biosynthesis I: 1, 1
- Inositol Metabolism: 1, 1
- Nucleotide Metabolism: 1, 1
- arsenic detoxification (mammals): 1, 2
- superpathway of histidine, purine, and pyrimidine biosynthesis: 1, 1
- Respiration: 1, 1
- sedoheptulose bisphosphate bypass: 1, 1
- pyruvate fermentation to ethanol II: 1, 1
- superpathway of purine nucleotides de novo biosynthesis II: 1, 1
- pentose phosphate pathway (oxidative branch) I: 1, 1
- Transport, periplasmatic: 1, 9
- Fatty acid activation: 1, 1
- L-lysine biosynthesis I: 1, 0
- L-leucine degradation I: 1, 0
- Fatty acid synthesis: 1, 0
- Lipids: 1, 0

Biomass reaction GramNegativeBiomass auto biomass: 35.5403 H2O + 40.1102 ATP + 0.00309647 NAD + 0.00309647 NADP + 0.00309647 CoA + 0.00309647 FAD + 0.00309647 Pyridoxal phosphate + 0.00309647 S-Adenosyl-L-methionine + 0.219088 L-Glutamate + 0.00309647 Heme + 0.00309647 Mn2+ + 0.50987 Glycine + 0.00309647 Zn2+ + 0.427934 L-Alanine + 0.135407 GTP + 0.285438 L-Lysine + 0.200831 L-Aspartate + 0.00309647 GSH + 0.00309647 Sulfate + 0.246697 L-Arginine + 0.0841036 CTP + 0.219088 L-Glutamine + 0.179456 L-Serine + 0.00309647 TPP + 0.00309647 Cu2+ + 0.127801 L-Methionine + 0.0908319 UTP + 0.00309647 Ca2+ + 0.0472019 L-Tryptophan + 0.154519 L-Phenylalanine + 0.120677 L-Tyrosine + 0.0761465 L-Cysteine + 0.00309647 Tetrahydrofolate + 0.00309647 Cl- + 0.375389 L-Leucine + 0.013905 dATP + 0.00309647 Putrescine + 0.0792636 L-Histidine + 0.184355 L-Proline + 0.200831 L-Asparagine + 0.00309647 Co2+ + 0.352233 L-Valine + 0.211073 L-Threonine + 0.00309647 Calomide + 0.00309647 10-Formyltetrahydrofolate + 0.00309647 K+ + 0.00309647 Riboflavin + 0.0181342 dGTP + 0.00309647 Mg + 0.00309647 Spermidine + 0.241799 L-Isoleucine + 0.00309647 5-Methyltetrahydrofolate + 0.0181342 dCTP + 0.013905 TTP + 0.00309647 Siroheme + 0.0250106 Bactoprenyl diphosphate + 0.00309647 Fe2+ + 0.00309647 fe3 + 0.00309647 ACP + 0.00309647 2-Demethylmenaquinone 8 + 0.0250106 core oligosaccharide lipid A + 0.00309647 Menaquinone 8 + 0.010648 phosphatidylethanolamine dioctadecanoyl + 0.010648 Phosphatidylglycerol dioctadecanoyl + 0.00309647 Ubiquinone-8 + 0.0250106 Peptidoglycan polymer (n subunits) + 0.010648 Diisoheptadecanoylphosphatidylethanolamine + 0.010648 Dianteisoheptadecanoylphosphatidylethanolamine + 0.010648 Diisoheptadecanoylphosphatidylglycerol + 0.010648 Dianteisoheptadecanoylphosphatidylglycerol + 0.010648 Stearoylcardiolipin (B. subtilis) + 0.010648 Isoheptadecanoylcardiolipin (B. subtilis) + 0.010648 Anteisoheptadecanoylcardiolipin (B. subtilis) + Protein biosynthesis + DNA replication + RNA transcription => 40 ADP + 39.9969 Phosphate + 0.484596 PPi + 40 H+ + 0.00309647 Dimethylbenzimidazole + 0.00309647 Cobinamide + Biomass + 0.00309647 apo-ACP + 0.0250106 Peptidoglycan polymer (n-1 subunits)